Path2Models BMID000000142259: Biosynthesis of ansamycins
Organism: Edwardsiella tarda C07-087
1 reaction and 1 gene.
The model assigns no subsystems; reactions are grouped by the KEGG pathway of their KEGG reaction, so a group may be only a fragment of its pathway. Arrows are two-way because the pipeline did not curate directions.

1. sedoheptulose-7-phosphate:D-glyceraldehyde-3-phosphate glycolaldehydetransferase (MNXR60191_i), EC 2.2.1.-, 2.2.1.1
   sedoheptulose 7-phosphate(2-) + 1-deoxy-1-imino-D-erythrose 4-phosphate <=> 3-amino-3-deoxy-D-fructose 6-phosphate + D-ribose 5-phosphate  (intracellular)
   Genes: ETAC_14240